Path2Models BMID000000141522: Fluorobenzoate degradation
Organism: Escherichia coli O55:H7 (strain CB9615 / EPEC)
2 reactions and 2 genes.
The model assigns no subsystems; reactions are grouped by the KEGG pathway of their KEGG reaction, so a group may be only a fragment of its pathway. Arrows are two-way because the pipeline did not curate directions.

1. 4-fluoromuconolactone lactonohydrolase, EC 3.1.1.45
   H2O + 4-Fluoromuconolactone <=> 2 H(+) + maleylacetate + fluoride  (intracellular)
   Genes: G2583_3725 or G2583_4630

2. 5-fluoromuconolactone lactonohydrolase, EC 3.1.1.45
   H2O + 5-Fluoromuconolactone <=> 2 H(+) + maleylacetate + fluoride  (intracellular)
   Genes: G2583_3725 or G2583_4630

Genes: G2583_3725, G2583_4630